Cardiolipin Biosynthesis CL(i-15:0/i-15:0/18:0/i-21:0) (PW599614)

Organism: Bos taurus
Category: Metabolic
Propagated by homology from PW450902

Reactions among these elements
1. Dihydroxyacetone phosphate + NADH => Glycerol 3-phosphate + NAD; catalysed by Glycerol-3-phosphate dehydrogenase [NAD(+)], cytoplasmic (GPD1)
2. Isopentadecanoyl-CoA + Glycerol 3-phosphate => Coenzyme A + LysoPA(i-15:0/0:0); catalysed by Glycerol-3-phosphate acyltransferase

Proteins
Glycerol-3-phosphate dehydrogenase [NAD(+)], cytoplasmic (GPD1, Q5EA88); Glycerol-3-phosphate dehydrogenase [NAD(+)], cytoplasmic (GPD1, Q2HJE6); Phosphatidate cytidylyltransferase 2 (CDS2, A0JNC1); CDP-diacylglycerol--glycerol-3-phosphate 3-phosphatidyltransferase, mitochondrial (PGS1, Q2KJ28); Glycerol-3-phosphate acyltransferase; 1-Acyl-sn-glycerol-3-phosphate acyltransferase epsilon; Phosphatidylglycerophosphatase and protein-tyrosine phosphatase 1; Cardiolipin synthase

Genes in the diagram
GPAM, AGPAT4, PTPMT1, CRLS1

Metabolites
CDP-DG(i-15:0/i-15:0); Coenzyme A; Cytidine monophosphate; Cytidine triphosphate; Dihydroxyacetone phosphate; Glycerol 3-phosphate; Hydrogen Ion; Isopentadecanoyl-CoA; LysoPA(i-15:0/0:0); NAD; NADH; PA(i-15:0/i-15:0); PG(16:0/16:0); Phosphate; Pyrophosphate; Water

Description
Cardiolipin (CL) is an important component of the inner mitochondrial membrane where it constitutes about 20% of the total lipid composition. It is essential for the optimal function of numerous enzymes that are involved in mitochondrial energy metabolism (Wikipedia). Cardiolipin biosynthesis occurs mainly in the mitochondria, but there also exists an alternative synthesis route for CDP-diacylglycerol that takes place in the endoplasmic reticulum. This second route may supplement this pathway. All membrane-localized enzymes are coloured dark green in the image. First, dihydroxyacetone phosphate (or glycerone phosphate) from glycolysis is used by the cytosolic enzyme glycerol-3-phosphate dehydrogenase [NAD(+)] to synthesize sn-glycerol 3-phosphate. Second, the mitochondrial outer membrane enzyme glycerol-3-phosphate acyltransferase esterifies an acyl-group to the sn-1 position of sn-glycerol 3-phosphate to form 1-acyl-sn-glycerol 3-phosphate (lysophosphatidic acid or LPA). Third, the enzyme 1-acyl-sn-glycerol-3-phosphate acyltransferase converts LPA into phosphatidic acid (PA or 1,2-diacyl-sn-glycerol 3-phosphate) by esterifying an acyl-group to the sn-2 position of the glycerol backbone. PA is then transferred to the inner mitochondrial membrane to continue cardiolipin synthesis. Fourth, magnesium-dependent phosphatidate cytidylyltransferase catalyzes the conversion of PA into CDP-diacylglycerol. Fifth, CDP-diacylglycerol--glycerol-3-phosphate 3-phosphatidyltransferase synthesizes phosphatidylglycerophosphate (PGP). Sixth, phosphatidylglycerophosphatase and protein-tyrosine phosphatase dephosphorylates PGP to form phosphatidylglycerol (PG). Last, cardiolipin synthase catalyzes the synthesis of cardiolipin by transferring a phosphatidyl group from a second CDP-diacylglycerol to PG. It requires a divalent metal cation cofactor.